m9-EX_glc__D_e10.0-EX_thr__L_e6.67Context_Model (extrevaro/e-merlin): Transport, Inner Membrane (part 2 of 2)
Organism: Escherichia coli str. K-12 substr. MG1655
178 reactions and 166 genes.
The model file names no subsystems; reactions are grouped by the subsystem or pathway that their identifiers have in BiGG, VMH, KEGG or MetaCyc, so a group may be only a fragment of its pathway.

92. Glycerol-3-phosphate : phosphate antiporter (periplasm)
   Glycerol 3-phosphate [periplasm] + Phosphate [cytosol] => Glycerol 3-phosphate [cytosol] + Phosphate [periplasm]
   Genes: glpT [b2240]

93. D-glycerate transport via proton symport, reversible (periplasm)
   (R)-Glycerate [periplasm] + H+ [periplasm] <=> (R)-Glycerate [cytosol] + H+ [cytosol]
   Genes: gudP [b2789] or garP [b3127]

94. H2O transport via diffusion (periplasm)
   H2O [periplasm] <=> H2O [cytosol]
   Genes: aqpZ [b0875] (can also be spontaneous)

95. Glycolate transport via proton symport, reversible (periplasm)
   Glycolate C2H3O3 [periplasm] + H+ [periplasm] <=> Glycolate C2H3O3 [cytosol] + H+ [cytosol]
   Genes: glcA [b2975] or lldP [b3603]

96. Glycerol transport via channel (periplasm)
   Glycerol [cytosol] <=> Glycerol [periplasm]
   Genes: glpF [b3927] (can also be spontaneous)

97. Glycine transport in via proton symport (periplasm)
   Glycine [periplasm] + H+ [periplasm] => Glycine [cytosol] + H+ [cytosol]
   Genes: yeaV [b1801] or cycA [b4208]

98. Glycine transport in via proton symport (periplasm)
   Glycine [periplasm] + H+ [periplasm] <=> Glycine [cytosol] + H+ [cytosol]

99. 3-hydroxycinnamic acid transport via proton symport, reversible (periplasm)
   3-hydroxycinnamic acid [periplasm] + H+ [periplasm] <=> 3-hydroxycinnamic acid [cytosol] + H+ [cytosol]
   Genes: mhpT [b0353]

100. Glycine transport in via sodium symport (periplasm)
   Glycine [periplasm] + Sodium [periplasm] => Glycine [cytosol] + Sodium [cytosol]
   Genes: yaaJ [b0007]

101. Hexanoate transport via proton symport, reversible (periplasm)
   H+ [periplasm] + Hexanoate (n-C6:0) [periplasm] <=> H+ [cytosol] + Hexanoate (n-C6:0) [cytosol]
   Genes: atoE [b2223]

102. L-homoserineserine efflux via proton symport
   H+ [periplasm] + L-Homoserine [cytosol] => H+ [cytosol] + L-Homoserine [periplasm]
   Genes: rhtA [b0813] or rhtB [b3824]

103. Guanosine transport in via proton symport (periplasm)
   Guanosine [periplasm] + H+ [periplasm] => Guanosine [cytosol] + H+ [cytosol]
   Genes: nupG [b2964]

104. 3-(3-hydroxyphenyl)propionate transport via proton symport, reversible (periplasm)
   3-(3-hydroxy-phenyl)propionate [periplasm] + H+ [periplasm] <=> 3-(3-hydroxy-phenyl)propionate [cytosol] + H+ [cytosol]
   Genes: mhpT [b0353]

105. Isethionate transport via ABC system (periplasm)
   ATP C10H12N5O13P3 [cytosol] + H2O [cytosol] + Isethionic acid [periplasm] => ADP C10H12N5O10P2 [cytosol] + H+ [cytosol] + Isethionic acid [cytosol] + Phosphate [cytosol]
   Genes: (tauA [b0365] and tauB [b0366] and tauC [b0367]) or (ssuB [b0933] and ssuC [b0934] and ssuA [b0936])

106. L-idonate transport via proton symport, reversible (periplasm), EC 3.6.3
   H+ [periplasm] + L-Idonate [periplasm] <=> H+ [cytosol] + L-Idonate [cytosol]
   Genes: idnT [b4265]

107. L-lactate reversible transport via proton symport (periplasm)
   H+ [periplasm] + L-Lactate [periplasm] <=> H+ [cytosol] + L-Lactate [cytosol]
   Genes: glcA [b2975] or lldP [b3603]

108. L-alanyl-D-glutamate transport in via proton symport (periplasm)
   L-alanine-D-glutamate [periplasm] + H+ [periplasm] => L-alanine-D-glutamate [cytosol] + H+ [cytosol]
   Genes: dtpD [b0709] or dtpA [b1634] or dtpB [b3496] or dtpC [b4130]

109. L-alanyl-L-glutamate transport in via proton symport (periplasm)
   L-alanine-L-glutamate [periplasm] + H+ [periplasm] => L-alanine-L-glutamate [cytosol] + H+ [cytosol]
   Genes: dtpD [b0709] or dtpA [b1634] or dtpB [b3496] or dtpC [b4130]

110. L-isoleucine reversible transport via proton symport (periplasm)
   H+ [periplasm] + L-Isoleucine [periplasm] <=> H+ [cytosol] + L-Isoleucine [cytosol]
   Genes: brnQ [b0401]

111. Indole transport via proton symport, reversible (periplasm)
   H+ [periplasm] + Indole [periplasm] <=> H+ [cytosol] + Indole [cytosol]
   Genes: mtr [b3161]

112. Na+/myo-inositol symporter (periplasm)
   Myo-Inositol [periplasm] + Sodium [periplasm] => Myo-Inositol [cytosol] + Sodium [cytosol]
   Genes: yidK [b3679]

113. Inosine transport in via proton symport (periplasm)
   H+ [periplasm] + Inosine [periplasm] => H+ [cytosol] + Inosine [cytosol]
   Genes: nupG [b2964]

114. Inosine transport in via proton symport (periplasm)
   H+ [periplasm] + Inosine [periplasm] <=> H+ [cytosol] + Inosine [cytosol]
   Genes: xapB [b2406]

115. L-leucine reversible transport via proton symport (periplasm)
   H+ [periplasm] + L-Leucine [periplasm] <=> H+ [cytosol] + L-Leucine [cytosol]
   Genes: brnQ [b0401]

116. L-Lyxose transport via proton symport (periplasm)
   H+ [periplasm] + L-Lyxose [periplasm] => H+ [cytosol] + L-Lyxose [cytosol]
   Genes: rhaT [b3907]

117. Melibiose transport in via symport (periplasm)
   H+ [periplasm] + Melibiose C12H22O11 [periplasm] => H+ [cytosol] + Melibiose C12H22O11 [cytosol]
   Genes: melB [b4120]

118. Maltohexaose transport via ABC system (periplasm)
   ATP C10H12N5O13P3 [cytosol] + H2O [cytosol] + Maltohexaose [periplasm] => ADP C10H12N5O10P2 [cytosol] + H+ [cytosol] + Maltohexaose [cytosol] + Phosphate [cytosol]
   Genes: malG [b4032] and malF [b4033] and malE [b4034] and malK [b4035]

119. Maltopentaose transport via ABC system (periplasm)
   ATP C10H12N5O13P3 [cytosol] + H2O [cytosol] + Maltopentaose [periplasm] => ADP C10H12N5O10P2 [cytosol] + H+ [cytosol] + Maltopentaose [cytosol] + Phosphate [cytosol]
   Genes: malG [b4032] and malF [b4033] and malE [b4034] and malK [b4035]

120. Methanol reversible transport via diffusion (periplasm)
   Methanol [periplasm] <=> Methanol [cytosol]
   Genes: none (spontaneous)

121. Maltotriose transport via ABC system (periplasm), EC 3.6.3
   ATP C10H12N5O13P3 [cytosol] + H2O [cytosol] + Maltotriose C18H32O16 [periplasm] => ADP C10H12N5O10P2 [cytosol] + H+ [cytosol] + Maltotriose C18H32O16 [cytosol] + Phosphate [cytosol]
   Genes: malG [b4032] and malF [b4033] and malE [b4034] and malK [b4035]

122. Maltotetraose transport via ABC system (periplasm), EC 3.6.3
   ATP C10H12N5O13P3 [cytosol] + H2O [cytosol] + Maltotetraose [periplasm] => ADP C10H12N5O10P2 [cytosol] + H+ [cytosol] + Maltotetraose [cytosol] + Phosphate [cytosol]
   Genes: malG [b4032] and malF [b4033] and malE [b4034] and malK [b4035]

123. Maltose transport via ABC system (periplasm), EC 3.6.3.19
   ATP C10H12N5O13P3 [cytosol] + H2O [cytosol] + Maltose C12H22O11 [periplasm] => ADP C10H12N5O10P2 [cytosol] + H+ [cytosol] + Maltose C12H22O11 [cytosol] + Phosphate [cytosol]
   Genes: malG [b4032] and malF [b4033] and malE [b4034] and malK [b4035]

124. Malate transport via proton symport (3 H) (periplasm)
   3 H+ [periplasm] + L-Malate [periplasm] => 3 H+ [cytosol] + L-Malate [cytosol]
   Genes: dcuB [b4123] or dcuA [b4138]

125. Mannose-6-phosphate transport via phosphate antiport (periplasm)
   D-Mannose 6-phosphate [periplasm] + 2 Phosphate [cytosol] => D-Mannose 6-phosphate [cytosol] + 2 Phosphate [periplasm]
   Genes: uhpT [b3666]

126. 2-O-alpha-mannosyl-D-glycerate transport via PEP:Pyr PTS (periplasm)
   2(alpha-D-Mannosyl)-D-glycerate [periplasm] + Phosphoenolpyruvate [cytosol] => 2(alpha-D-Mannosyl-6-phosphate)-D-glycerate [cytosol] + Pyruvate [cytosol]
   Genes: mngA [b0731] and ptsH [b2415] and ptsI [b2416]

127. Mannitol transport via PEP:Pyr PTS (periplasm)
   D-Mannitol [periplasm] + Phosphoenolpyruvate [cytosol] => D-Mannitol 1-phosphate [cytosol] + Pyruvate [cytosol]
   Genes: ptsH [b2415] and ptsI [b2416] and mtlA [b3599]

128. Methanesulfonate transport via ABC system (periplasm)
   ATP C10H12N5O13P3 [cytosol] + H2O [cytosol] + Methanesulfonate [periplasm] => ADP C10H12N5O10P2 [cytosol] + H+ [cytosol] + Methanesulfonate [cytosol] + Phosphate [cytosol]
   Genes: ssuB [b0933] and ssuC [b0934] and ssuA [b0936]

129. Phosphatidylglycerol transport via ABC system (n-C16:0, periplasm)
   ATP C10H12N5O13P3 [cytosol] + H2O [cytosol] + Phosphatidylglycerol (dihexadecanoyl, n-C16:0) [cytosol] => ADP C10H12N5O10P2 [cytosol] + H+ [cytosol] + Phosphatidylglycerol (dihexadecanoyl, n-C16:0) [periplasm] + Phosphate [cytosol]
   Genes: msbA [b0914]

130. Phosphatidylglycerol transport via ABC system (n-C16:1, periplasm)
   ATP C10H12N5O13P3 [cytosol] + H2O [cytosol] + Phosphatidylglycerol (dihexadec-9-enoyl, n-C16:1) [cytosol] => ADP C10H12N5O10P2 [cytosol] + H+ [cytosol] + Phosphatidylglycerol (dihexadec-9-enoyl, n-C16:1) [periplasm] + Phosphate [cytosol]
   Genes: msbA [b0914]

131. Phosphatidylethanolamine transport via ABC system (n-C16:0, periplasm)
   ATP C10H12N5O13P3 [cytosol] + H2O [cytosol] + Phosphatidylethanolamine (dihexadecanoyl, n-C16:0) [cytosol] => ADP C10H12N5O10P2 [cytosol] + H+ [cytosol] + Phosphatidylethanolamine (dihexadecanoyl, n-C16:0) [periplasm] + Phosphate [cytosol]
   Genes: msbA [b0914]

132. Phosphatidylethanolamine transport via ABC system (n-C16:1, periplasm)
   ATP C10H12N5O13P3 [cytosol] + H2O [cytosol] + Phosphatidylethanolamine (dihexadec-9enoyl, n-C16:1) [cytosol] => ADP C10H12N5O10P2 [cytosol] + H+ [cytosol] + Phosphatidylethanolamine (dihexadec-9enoyl, n-C16:1) [periplasm] + Phosphate [cytosol]
   Genes: msbA [b0914]

133. Phosphatidylglycerol transport via ABC system (n-C18:1, periplasm)
   ATP C10H12N5O13P3 [cytosol] + H2O [cytosol] + Phosphatidylglycerol (dioctadec-11-enoyl, n-C18:1) [cytosol] => ADP C10H12N5O10P2 [cytosol] + H+ [cytosol] + Phosphatidylglycerol (dioctadec-11-enoyl, n-C18:1) [periplasm] + Phosphate [cytosol]
   Genes: msbA [b0914]

134. Phosphatidylethanolamine transport via ABC system (n-C18:1, periplasm)
   ATP C10H12N5O13P3 [cytosol] + H2O [cytosol] + Phosphatidylethanolamine (dioctadec-11-enoyl, n-C18:1) [cytosol] => ADP C10H12N5O10P2 [cytosol] + H+ [cytosol] + Phosphatidylethanolamine (dioctadec-11-enoyl, n-C18:1) [periplasm] + Phosphate [cytosol]
   Genes: msbA [b0914]

135. L-phenylalanine reversible transport via proton symport (periplasm)
   H+ [periplasm] + L-Phenylalanine [periplasm] <=> H+ [cytosol] + L-Phenylalanine [cytosol]
   Genes: aroP [b0112] or pheP [b0576] or yddG [b1473]

136. 3-phenylpropionate transport via proton symport, reversible (periplasm)
   H+ [periplasm] + Phenylpropanoate [periplasm] <=> H+ [cytosol] + Phenylpropanoate [cytosol]
   Genes: hcaT [b2536]

137. Psicoselysine transport via proton symport (periplasm)
   H+ [periplasm] + Psicoselysine [periplasm] => H+ [cytosol] + Psicoselysine [cytosol]
   Genes: frlA [b3370]

138. D-sorbitol transport via PEP:Pyr PTS (periplasm)
   Phosphoenolpyruvate [cytosol] + D-Sorbitol [periplasm] => Pyruvate [cytosol] + D-Sorbitol 6-phosphate [cytosol]
   Genes: ptsH [b2415] and ptsI [b2416] and srlA [b2702] and srlE [b2703] and srlB [b2704]

139. L-serine reversible transport via proton symport (periplasm)
   H+ [periplasm] + L-Serine [periplasm] <=> H+ [cytosol] + L-Serine [cytosol]
   Genes: sdaC [b2796] or tdcC [b3116]

140. L-serine via sodium symport (periplasm)
   Sodium [periplasm] + L-Serine [periplasm] => Sodium [cytosol] + L-Serine [cytosol]
   Genes: sstT [b3089]

141. Putrescine transport via ABC system (periplasm), EC 3.6.3.31
   ATP C10H12N5O13P3 [cytosol] + H2O [cytosol] + Putrescine [periplasm] => ADP C10H12N5O10P2 [cytosol] + H+ [cytosol] + Phosphate [cytosol] + Putrescine [cytosol]
   Genes: (potF [b0854] and potG [b0855] and potH [b0856] and potI [b0857]) or (potD [b1123] and potC [b1124] and potB [b1125] and potA [b1126]) or (ydcS [b1440] and ydcT [b1441] and ydcU [b1442] and ydcV [b1443])

142. Putrescine transport in via proton symport
   H+ [periplasm] + Putrescine [periplasm] => H+ [cytosol] + Putrescine [cytosol]
   Genes: potE [b0692] or puuP [b1296]

143. Spermidine transport via ABC system (periplasm), EC 3.6.3.31
   ATP C10H12N5O13P3 [cytosol] + H2O [cytosol] + Spermidine [periplasm] => ADP C10H12N5O10P2 [cytosol] + H+ [cytosol] + Phosphate [cytosol] + Spermidine [cytosol]
   Genes: (potD [b1123] and potC [b1124] and potB [b1125] and potA [b1126]) or (ydcS [b1440] and ydcT [b1441] and ydcU [b1442] and ydcV [b1443])

144. Sulfoacetate transport via ABC system (periplasm)
   ATP C10H12N5O13P3 [cytosol] + H2O [cytosol] + Sulfoacetate [periplasm] => ADP C10H12N5O10P2 [cytosol] + H+ [cytosol] + Phosphate [cytosol] + Sulfoacetate [cytosol]
   Genes: ssuB [b0933] and ssuC [b0934] and ssuA [b0936]

145. D-tartrate transport via proton symport (3 H) (periplasm)
   3 H+ [periplasm] + D-tartrate [periplasm] => 3 H+ [cytosol] + D-tartrate [cytosol]
   Genes: dcuB [b4123]

146. Taurine transport via ABC system (periplasm), EC 3.6.3.36
   ATP C10H12N5O13P3 [cytosol] + H2O [cytosol] + Taurine C2H7NO3S [periplasm] => ADP C10H12N5O10P2 [cytosol] + H+ [cytosol] + Phosphate [cytosol] + Taurine C2H7NO3S [cytosol]
   Genes: tauA [b0365] and tauB [b0366] and tauC [b0367]

147. Thymidine transport in via proton symport (periplasm)
   H+ [periplasm] + Thymidine C10H14N2O5 [periplasm] => H+ [cytosol] + Thymidine C10H14N2O5 [cytosol]
   Genes: nupC [b2393] or nupG [b2964]

148. Thymidine transport in via proton symport (periplasm)
   H+ [periplasm] + Thymidine C10H14N2O5 [periplasm] <=> H+ [cytosol] + Thymidine C10H14N2O5 [cytosol]
   Genes: xapB [b2406]

149. L-tryptophan reversible transport via proton symport (periplasm)
   H+ [periplasm] + L-Tryptophan [periplasm] <=> H+ [cytosol] + L-Tryptophan [cytosol]
   Genes: aroP [b0112] or yddG [b1473] or mtr [b3161] or tnaB [b3709]

150. L-tyrosine reversible transport via proton symport (periplasm)
   H+ [periplasm] + L-Tyrosine [periplasm] <=> H+ [cytosol] + L-Tyrosine [cytosol]
   Genes: aroP [b0112] or pheP [b0576] or yddG [b1473] or tyrP [b1907]

151. Uridine transport in via proton symport (periplasm)
   H+ [periplasm] + Uridine [periplasm] => H+ [cytosol] + Uridine [cytosol]
   Genes: nupC [b2393] or nupG [b2964]

152. Uridine transport in via proton symport (periplasm)
   H+ [periplasm] + Uridine [periplasm] <=> H+ [cytosol] + Uridine [cytosol]
   Genes: xapB [b2406]

153. L-valine reversible transport via proton symport (periplasm)
   H+ [periplasm] + L-Valine [periplasm] <=> H+ [cytosol] + L-Valine [cytosol]
   Genes: brnQ [b0401] or (ygaZ [b2682] and ygaH [b2683])

154. Xanthine transport in via proton symport (periplasm)
   H+ [periplasm] + Xanthine [periplasm] => H+ [cytosol] + Xanthine [cytosol]
   Genes: xanQ [b2882] or xanP [b3654]

155. Xanthosine transport via proton symport (periplasm)
   H+ [periplasm] + Xanthosine [periplasm] <=> H+ [cytosol] + Xanthosine [cytosol]
   Genes: xapB [b2406]

156. D-ribose transport via ABC system (periplasm), EC 3.6.3.17
   ATP C10H12N5O13P3 [cytosol] + H2O [cytosol] + D-Ribose [periplasm] => ADP C10H12N5O10P2 [cytosol] + H+ [cytosol] + Phosphate [cytosol] + D-Ribose [cytosol]
   Genes: (alsC [b4086] and alsA [b4087] and alsB [b4088]) or (rbsD [b3748] and rbsA [b3749] and rbsC [b3750] and rbsB [b3751]) or (ytfQ [b4227] and ytfT [b4230] and yjfF [b4231] and ytfR [b4485])

157. L-xylulose transport in via proton symport (periplasm)
   H+ [periplasm] + L-Xylulose [periplasm] => H+ [cytosol] + L-Xylulose [cytosol]
   Genes: yiaM [b3577] and yiaN [b3578] and yiaO [b3579]

158. D-xylose transport via ABC system (periplasm)
   ATP C10H12N5O13P3 [cytosol] + H2O [cytosol] + D-Xylose [periplasm] => ADP C10H12N5O10P2 [cytosol] + H+ [cytosol] + Phosphate [cytosol] + D-Xylose [cytosol]
   Genes: xylF [b3566] and xylG [b3567] and xylH [b3568]

159. D-xylose transport in via proton symport (periplasm)
   H+ [periplasm] + D-Xylose [periplasm] => H+ [cytosol] + D-Xylose [cytosol]
   Genes: xylE [b4031]

160. L-rhamnose transport via proton symport (periplasm)
   H+ [periplasm] + L-Rhamnose [periplasm] => H+ [cytosol] + L-Rhamnose [cytosol]
   Genes: rhaT [b3907]

161. Uracil transport in via proton symport (periplasm)
   H+ [periplasm] + Uracil [periplasm] <=> H+ [cytosol] + Uracil [cytosol]
   Genes: rutG [b1006]

162. Urea transport via facilitate diffusion (periplasm)
   Urea CH4N2O [periplasm] <=> Urea CH4N2O [cytosol]
   Genes: glpF [b3927]

163. Citrate transport via succinate antiport (periplasm)
   Citrate [periplasm] + Succinate [cytosol] => Citrate [cytosol] + Succinate [periplasm]
   Genes: citT [b0612]

164. Succintate transport via proton symport (3 H) (periplasm)
   3 H+ [periplasm] + Succinate [periplasm] => 3 H+ [cytosol] + Succinate [cytosol]
   Genes: dcuB [b4123] or dcuA [b4138]

165. Succinate:aspartate antiporter (periplasm)
   L-Aspartate [periplasm] + Succinate [cytosol] => L-Aspartate [cytosol] + Succinate [periplasm]
   Genes: dcuC [b0621] or dcuB [b4123] or dcuA [b4138] Closed in the default model.

166. Tartrate/succinate antiporter (periplasm)
   Succinate [cytosol] + L-tartrate [periplasm] <=> Succinate [periplasm] + L-tartrate [cytosol]
   Genes: ttdT [b3063]

167. Succinate:fumarate antiporter (periplasm)
   Fumarate [periplasm] + Succinate [cytosol] => Fumarate [cytosol] + Succinate [periplasm]
   Genes: dcuC [b0621] or dcuB [b4123] or dcuA [b4138] Closed in the default model.

168. Succinate:malate antiporter (periplasm)
   L-Malate [periplasm] + Succinate [cytosol] => L-Malate [cytosol] + Succinate [periplasm]
   Genes: dcuC [b0621] or dcuB [b4123] or dcuA [b4138] Closed in the default model.

169. Succinate:D-tartrate antiporter (periplasm)
   Succinate [cytosol] + D-tartrate [periplasm] => Succinate [periplasm] + D-tartrate [cytosol]
   Genes: dcuB [b4123] Closed in the default model.

170. Formate transport via proton symport (uptake only, periplasm)
   Formate [periplasm] + H+ [periplasm] => Formate [cytosol] + H+ [cytosol]
   Genes: focA [b0904] or focB [b2492]

171. Formate transport via diffusion (cytoplasm to periplasm)
   Formate [cytosol] => Formate [periplasm]
   Genes: focA [b0904] or focB [b2492]

172. Glutathione export via ABC system (cytoplasm to periplasm)
   ATP C10H12N5O13P3 [cytosol] + Reduced glutathione [cytosol] + H2O [cytosol] => ADP C10H12N5O10P2 [cytosol] + Reduced glutathione [periplasm] + H+ [cytosol] + Phosphate [cytosol]
   Genes: cydC [b0886] and cydD [b0887]

173. Reduced glutathione via ABC system (periplasm)
   ATP C10H12N5O13P3 [cytosol] + Reduced glutathione [periplasm] + H2O [cytosol] => ADP C10H12N5O10P2 [cytosol] + Reduced glutathione [cytosol] + H+ [cytosol] + Phosphate [cytosol]
   Genes: gsiA [b0829] and gsiB [b0830] and gsiC [b0831] and gsiD [b0832]

174. Lactose transport via proton aniport (periplasm)
   H+ [periplasm] + Lactose C12H22O11 [cytosol] => H+ [cytosol] + Lactose C12H22O11 [periplasm]
   Genes: setA [b0070] or ydeA [b1528] or setB [b2170]

175. Lactose transport via proton symport (periplasm)
   H+ [periplasm] + Lactose C12H22O11 [periplasm] <=> H+ [cytosol] + Lactose C12H22O11 [cytosol]
   Genes: lacY [b0343]

176. L-threonine efflux transport via proton antiport (periplasm)
   H+ [periplasm] + L-Threonine [cytosol] => H+ [cytosol] + L-Threonine [periplasm]
   Genes: rhtA [b0813] or rhtC [b3823]

177. L-threonine reversible transport via proton symport (periplasm)
   H+ [periplasm] + L-Threonine [periplasm] <=> H+ [cytosol] + L-Threonine [cytosol]
   Genes: tdcC [b3116]

178. L-threonine  via sodium symport (periplasm)
   Sodium [periplasm] + L-Threonine [periplasm] => Sodium [cytosol] + L-Threonine [cytosol]
   Genes: sstT [b3089]